# Valine, leucine and isoleucine degradation - Rhodococcus sp. NJ-530
KEGG pathway rhon00280
Organism: Rhodococcus sp. NJ-530 (Prokaryotes > Bacteria > Actinomycetota > Rhodococcus)
The steps and any description are KEGG's general ones. This genome's genes are matched to them by orthology.
Only part of this genome's gene assignments is listed here.
Class: Metabolism > Amino acid metabolism

## Reactions
* 4-Methyl-2-oxopentanoate + Thiamin diphosphate => 3-Methyl-1-hydroxybutyl-ThPP. 4-Methyl-2-oxopentanoate + Thiamin diphosphate <=> 3-Methyl-1-hydroxybutyl-ThPP + CO2 (R07601, EC 1.2.4.4). Catalysed by 2-oxoisovalerate dehydrogenase E1 component subunit alpha: pdhA (EHW12_29670).
* 3-Methyl-1-hydroxybutyl-ThPP + Enzyme N6-(lipoyl)lysine <=> [Dihydrolipoyllysine-residue (2-methylpropanoyl)transferase] S-(3-methylbutanoyl)dihydrolipoyllysine + Thiamin diphosphate (R07602, EC 1.2.4.4). Catalysed by 2-oxoisovalerate dehydrogenase E1 component subunit alpha: pdhA.
* [Dihydrolipoyllysine-residue (2-methylpropanoyl)transferase] S-(3-methylbutanoyl)dihydrolipoyllysine => 3-Methylbutanoyl-CoA + Enzyme N6-(dihydrolipoyl)lysine. 3-Methylbutanoyl-CoA + Enzyme N6-(dihydrolipoyl)lysine <=> CoA + [Dihydrolipoyllysine-residue (2-methylpropanoyl)transferase] S-(3-methylbutanoyl)dihydrolipoyllysine (R04097, EC 2.3.1.168). Catalysed by 2-oxoisovalerate dehydrogenase E2 component (dihydrolipoyl transacylase): EHW12_29660.
* Enzyme N6-(dihydrolipoyl)lysine => Enzyme N6-(lipoyl)lysine. Enzyme N6-(dihydrolipoyl)lysine + NAD+ <=> Enzyme N6-(lipoyl)lysine + NADH + H+ (R07618, EC 1.8.1.4). Catalysed by dihydrolipoyl dehydrogenase: lpdA (EHW12_07580), lpdA (EHW12_22810), lpdA (EHW12_24845), lpdA (EHW12_29655).
* L-Leucine <=> 4-Methyl-2-oxopentanoate. L-Leucine + H2O + NAD+ <=> 4-Methyl-2-oxopentanoate + Ammonia + NADH + H+ (R01088, EC 1.4.1.9). Catalysed by leucine dehydrogenase: EHW12_29650.
* 3-Methyl-2-oxobutanoic acid + Thiamin diphosphate => 2-Methyl-1-hydroxypropyl-ThPP. 3-Methyl-2-oxobutanoic acid + Thiamin diphosphate <=> 2-Methyl-1-hydroxypropyl-ThPP + CO2 (R07599, EC 1.2.4.4). Catalysed by 2-oxoisovalerate dehydrogenase E1 component subunit alpha: pdhA.
* 2-Methyl-1-hydroxypropyl-ThPP + Enzyme N6-(lipoyl)lysine <=> [Dihydrolipoyllysine-residue (2-methylpropanoyl)transferase] S-(2-methylpropanoyl)dihydrolipoyllysine + Thiamin diphosphate (R07600, EC 1.2.4.4). Catalysed by 2-oxoisovalerate dehydrogenase E1 component subunit alpha: pdhA.
* (S)-3-Methyl-2-oxopentanoic acid + Thiamin diphosphate => 2-Methyl-1-hydroxybutyl-ThPP. (S)-3-Methyl-2-oxopentanoic acid + Thiamin diphosphate <=> 2-Methyl-1-hydroxybutyl-ThPP + CO2 (R07603, EC 1.2.4.4). Catalysed by 2-oxoisovalerate dehydrogenase E1 component subunit alpha: pdhA.
* Enzyme N6-(lipoyl)lysine + 2-Methyl-1-hydroxybutyl-ThPP => [Dihydrolipoyllysine-residue (2-methylpropanoyl)transferase] S-(2-methylbutanoyl)dihydrolipoyllysine + Thiamin diphosphate. 2-Methyl-1-hydroxybutyl-ThPP + Enzyme N6-(lipoyl)lysine <=> [Dihydrolipoyllysine-residue (2-methylpropanoyl)transferase] S-(2-methylbutanoyl)dihydrolipoyllysine + Thiamin diphosphate (R07604, EC 1.2.4.4). Catalysed by 2-oxoisovalerate dehydrogenase E1 component subunit alpha: pdhA.
* [Dihydrolipoyllysine-residue (2-methylpropanoyl)transferase] S-(2-methylbutanoyl)dihydrolipoyllysine => (S)-2-Methylbutanoyl-CoA + Enzyme N6-(dihydrolipoyl)lysine. (S)-2-Methylbutanoyl-CoA + Enzyme N6-(dihydrolipoyl)lysine <=> CoA + [Dihydrolipoyllysine-residue (2-methylpropanoyl)transferase] S-(2-methylbutanoyl)dihydrolipoyllysine (R03174, EC 2.3.1.168). Catalysed by 2-oxoisovalerate dehydrogenase E2 component (dihydrolipoyl transacylase): EHW12_29660.
* 2-Methylacetoacetyl-CoA => Propanoyl-CoA + Acetyl-CoA. Propanoyl-CoA + Acetyl-CoA <=> CoA + 2-Methylacetoacetyl-CoA (R00927, EC 2.3.1.16). Catalysed by acetyl-CoA acyltransferase: EHW12_04200, EHW12_30190.
* Acetyl-CoA <=> Acetoacetyl-CoA. 2 Acetyl-CoA <=> CoA + Acetoacetyl-CoA (R00238, EC 2.3.1.16). Catalysed by acetyl-CoA acyltransferase: EHW12_04200, EHW12_30190.
* [Dihydrolipoyllysine-residue (2-methylpropanoyl)transferase] S-(2-methylpropanoyl)dihydrolipoyllysine => 2-Methylpropanoyl-CoA + Enzyme N6-(dihydrolipoyl)lysine. 2-Methylpropanoyl-CoA + Enzyme N6-(dihydrolipoyl)lysine <=> CoA + [Dihydrolipoyllysine-residue (2-methylpropanoyl)transferase] S-(2-methylpropanoyl)dihydrolipoyllysine (R02662, EC 2.3.1.168). Catalysed by 2-oxoisovalerate dehydrogenase E2 component (dihydrolipoyl transacylase): EHW12_29660.
* (S)-3-Hydroxyisobutyrate <=> (S)-Methylmalonate semialdehyde. (S)-3-Hydroxyisobutyrate + NAD+ <=> (S)-Methylmalonate semialdehyde + NADH + H+ (R05066, EC 1.1.1.31). Catalysed by 3-hydroxyisobutyrate dehydrogenase: mmsB (EHW12_19560).
* (S)-Methylmalonate semialdehyde => Methylmalonate. (S)-Methylmalonate semialdehyde + NAD+ + H2O <=> Methylmalonate + NADH + H+ (R03869, EC 1.2.1.3). Catalysed by aldehyde dehydrogenase (NAD+): EHW12_16445.
* Acetoacetate <=> Acetoacetyl-CoA. Succinyl-CoA + Acetoacetate <=> Succinate + Acetoacetyl-CoA (R00410, EC 2.8.3.5). Catalysed by 3-oxoacid CoA-transferase subunit A: EHW12_09095, EHW12_26135.
* L-Valine <=> 3-Methyl-2-oxobutanoic acid. L-Valine + H2O + NAD+ <=> 3-Methyl-2-oxobutanoic acid + Ammonia + NADH + H+ (R01434, EC 1.4.1.9). Catalysed by leucine dehydrogenase: EHW12_29650.
* 2-Methyl-3-oxopropanoate => Propanoyl-CoA. 2-Methyl-3-oxopropanoate + CoA + NAD+ <=> Propanoyl-CoA + CO2 + NADH + H+ (R00922, EC 1.2.1.27). Catalysed by malonate-semialdehyde dehydrogenase (acetylating) / methylmalonate-semialdehyde dehydrogenase: mmsA (EHW12_19575), mmsA (EHW12_25890).
* L-3-Aminoisobutanoate <=> (S)-Methylmalonate semialdehyde. L-3-Aminoisobutanoate + 2-Oxoglutarate <=> (S)-Methylmalonate semialdehyde + L-Glutamate (R04188, EC 2.6.1.22). Catalysed by 4-aminobutyrate aminotransferase / (S)-3-amino-2-methylpropionate transaminase / 5-aminovalerate transaminase: gabT (EHW12_02995), gabT (EHW12_27545).
